One subsystem of AGORA2 Acinetobacter baumannii ABNIH1, a genome-scale metabolic model of Acinetobacter baumannii ABNIH1, version 2.01: 20 reactions and 26 genes.

- ammonioacetone + H2O + O2 -> Hydrogen peroxide + methylglyoxal + Ammonium in the cytosol. Aminoacetone:Oxygen Oxidoreductase (Deaminating) (Flavin-Containing) (EC 1.4.3.21, 1.4.3.4, 1.4.3.6), encoded by ABNIH1_RS35855.
- L-aspartate + ATP -> 4-Phospho-L-aspartate + ADP in the cytosol. aspartate kinase, irreversible, encoded by 992402.3.854.peg.
- L-Aspartate 4-semialdehyde + NADP+ + phosphate <-> 4-Phospho-L-aspartate + H+ + NADPH in the cytosol. aspartate-semialdehyde dehydrogenase (EC 1.2.1.11), encoded by 992402.3.2511_2.peg.
- Choline + NAD+ -> betaine aldehyde + H+ + NADH in the cytosol. choline dehydrogenase (EC 1.1.1.-, 1.1.1.1), encoded by ABNIH1_RS23935.
- betaine aldehyde + H2O + NAD+ -> glycine betaine + 2 H+ + NADH in the cytosol. betaine-aldehyde dehydrogenase (EC 1.2.1.8), encoded by ABNIH1_RS23940.
- betaine aldehyde + H2O + NADP+ -> glycine betaine + 2 H+ + NADPH in the cytosol. betaine-aldehyde dehydrogenase (EC 1.2.1.8), encoded by ABNIH1_RS23940.
- H+ + 3-hydroxypyruvate + NADH <-> D-glycerate + NAD+ in the cytosol. glycerate dehydrogenase (EC 1.1.1.29), encoded by ABNIH1_RS23235.
- H+ + 3-hydroxypyruvate + NADPH <-> D-glycerate + NADP+ in the cytosol. Glycerate dehydrogenase (NADP) (EC 1.1.1.79, 1.1.1.81), encoded by ABNIH1_RS23235.
- L-homoserine + NAD+ <-> L-Aspartate 4-semialdehyde + H+ + NADH in the cytosol. homoserine dehydrogenase (NADH) (EC 1.1.1.3), encoded by 992402.3.2332.peg or 992402.3.2858.peg.
- L-homoserine + NADP+ <-> L-Aspartate 4-semialdehyde + H+ + NADPH in the cytosol. homoserine dehydrogenase (NADPH) (EC 1.1.1.3), encoded by 992402.3.2332.peg or 992402.3.2858.peg.
- ATP + L-homoserine -> ADP + H+ + O-phosphonato-L-homoserine(2-) in the cytosol. homoserine kinase (EC 2.7.1.39), encoded by 992402.3.164_6.peg or 992402.3.3601_6.peg.
- H2O + O-phosphonato-L-homoserine(2-) -> phosphate + L-threonine in the cytosol. Threonine Synthase (EC 4.2.3.1), encoded by 992402.3.2331.peg.
- L-threonine -> 2-Oxobutanoate + Ammonium in the cytosol. L-Threonine Deaminase (EC 4.3.1.19), encoded by 992402.3.146_2.peg or 992402.3.1659_2.peg or 992402.3.1660_2.peg or 992402.3.3147_3.peg.
- 3-Phospho-D-glycerate + NAD+ <-> 3-phosphonatooxypyruvate(3-) + H+ + NADH in the cytosol. 3-Phospho-D-glycerateNAD+ 2-oxidoreductase (EC 1.1.1.95), encoded by 992402.3.3008.peg.
- 3-phosphonatooxypyruvate(3-) + L-glutamate -> 2-Oxoglutarate + O-Phospho-L-serine in the cytosol. Phosphoserine Transaminase (EC 2.6.1.52), encoded by 992402.3.1860_2.peg.
- H2O + O-Phospho-L-serine -> phosphate + L-serine in the cytosol. Phosphoserine Phosphatase (L-Serine) (EC 3.1.3.3), encoded by 992402.3.1773_4.peg or 992402.3.2495_4.peg or 992402.3.2732_4.peg or 992402.3.3396_4.peg.
- L-serine + 5,6,7,8-Tetrahydrofolate <-> Glycine + H2O + 5,10-Methylenetetrahydrofolate in the cytosol. Glycine Hydroxymethyltransferase, Reversible (EC 2.1.2.1), encoded by 992402.3.601.peg.
- Glycine + H+ + Lipoylprotein -> S-Aminomethyldihydrolipoylprotein + CO2 in the cytosol. glycine-cleavage complex (EC 1.4.4.2), encoded by ABNIH1_RS30170 or ABNIH1_RS21720.
- S-Aminomethyldihydrolipoylprotein + 5,6,7,8-Tetrahydrofolate -> Dihydrolipolprotein + 5,10-Methylenetetrahydrofolate + Ammonium in the cytosol. glycine cleavage complex (EC 2.1.2.10), encoded by unknown gene and ABNIH1_RS26880.
- Dihydrolipolprotein + NAD+ -> H+ + Lipoylprotein + NADH in the cytosol. glycine-cleavage complex (EC 1.8.1.4), encoded by ABNIH1_RS20555 or ((ABNIH1_RS30170 or ABNIH1_RS21720) and ABNIH1_RS26880) or unknown genes and ABNIH1_RS26880).

Subsystem: Glycine, serine, alanine, and threonine metabolism